Path2Models BMID000000140773: genome-scale metabolic model of Rickettsia rhipicephali (strain 3-7-female6-CWPP)
Generated automatically from KEGG and MetaCyc with the SuBliMinaL Toolbox for the Path2Models project (PMID 24180668). The file also holds 471 placeholder transport steps without genes, one for each metabolite, which are not listed.

The model has 337 reactions, 885 metabolites and 179 genes. Metabolites by compartment: intracellular 427, extracellular 425, biomass 33.
The model assigns no subsystems; reactions are grouped by the KEGG pathway of their KEGG reaction, so a group may be only a fragment of its pathway. Arrows are two-way because the pipeline did not curate directions.

Subsystems (reactions, genes):
- Fatty acid biosynthesis: 42, 7
- Purine metabolism: 27, 24
- Pyrimidine metabolism: 24, 24
- Citrate cycle (TCA cycle): 22, 18
- Aminoacyl-tRNA biosynthesis: 22, 25
- Ubiquinone and other terpenoid-quinone biosynthesis: 19, 9
- Carbon fixation pathways in prokaryotes: 15, 22
- Pyruvate metabolism: 14, 16
- Peptidoglycan biosynthesis: 13, 9
- Valine, leucine and isoleucine degradation: 12, 11
- Folate biosynthesis: 12, 6
- Lysine biosynthesis: 11, 10
- Porphyrin and chlorophyll metabolism: 11, 11
- Glycine, serine and threonine metabolism: 10, 8
- Glycerophospholipid metabolism: 10, 8
- Lipopolysaccharide biosynthesis: 10, 9
- Biotin metabolism: 10, 5
- One carbon pool by folate: 9, 5
- Glyoxylate and dicarboxylate metabolism: 8, 7
- Carbon fixation in photosynthetic organisms: 8, 5
- Alanine, aspartate and glutamate metabolism: 8, 3
- Valine, leucine and isoleucine biosynthesis: 8, 2
- Reactions with no subsystem: 7, 13
- Biosynthesis of unsaturated fatty acids: 7, 5
- Arginine and proline metabolism: 7, 4
- Phenylalanine, tyrosine and tryptophan biosynthesis: 7, 1
- Amino sugar and nucleotide sugar metabolism: 7, 5
- Glycolysis / Gluconeogenesis: 6, 8
- Butanoate metabolism: 6, 12
- Cysteine and methionine metabolism: 6, 3
- Cyanoamino acid metabolism: 6, 2
- Methane metabolism: 5, 7
- D-Glutamine and D-glutamate metabolism: 5, 5
- Nitrogen metabolism: 5, 3
- Phenylalanine metabolism: 4, 1
- Glutathione metabolism: 4, 3
- Starch and sucrose metabolism: 4, 2
- Lipoic acid metabolism: 4, 2
- Propanoate metabolism: 3, 4
- Pantothenate and CoA biosynthesis: 3, 3
- Glucosinolate biosynthesis: 3, 1
- Tyrosine metabolism: 3, 1
- Selenocompound metabolism: 3, 3
- Inositol phosphate metabolism: 3, 1
- Terpenoid backbone biosynthesis: 3, 3
- Synthesis and degradation of ketone bodies: 2, 2
- Lysine degradation: 2, 2
- Tropane, piperidine and pyridine alkaloid biosynthesis: 2, 1
- Isoquinoline alkaloid biosynthesis: 2, 1
- D-Alanine metabolism: 2, 2
- Streptomycin biosynthesis: 2, 2
- Nicotinate and nicotinamide metabolism: 2, 4
- Sulfur metabolism: 2, 1
- Taurine and hypotaurine metabolism: 1, 2
- Novobiocin biosynthesis: 1, 1
- Pentose and glucuronate interconversions: 1, 1
- Ascorbate and aldarate metabolism: 1, 1
- Fructose and mannose metabolism: 1, 1
- Polyketide sugar unit biosynthesis: 1, 1
- Glycerolipid metabolism: 1, 1
- Pentose phosphate pathway: 1, 1
- Zeatin biosynthesis: 1, 1
- Benzoate degradation: 1, 1
- Polycyclic aromatic hydrocarbon degradation: 1, 1
- Phenylpropanoid biosynthesis: 1, 1
- Toluene degradation: 1, 1

Biomass reaction BIOMASS_REACTION: glycine + L-tyrosine zwitterion + L-aspartate(1-) + L-lysinium(1+) + L-threonine zwitterion + L-isoleucine zwitterion + L-leucine zwitterion + L-valine zwitterion + L-argininium(1+) + L-asparagine zwitterion + glutamate(1-) + L-glutamine zwitterion + L-proline + L-histidine zwitterion + L-alanine zwitterion + L-serine + L-cysteine zwitterion + L-methionine zwitterion + L-phenylalanine + L-tryptophan zwitterion + AMP + GMP(3-) + CMP + UMP(2-) + dAMP + dGMP(2-) + dCMP(2-) + dTMP + glycogen + ATP => ADP + phosphate + biomass